AGORA2 Helicobacter pylori GAM254Ai: Sulfur metabolism
Organism: Helicobacter pylori GAM254Ai
5 reactions and 6 genes.
Reactions are grouped by the subsystem they have in other AGORA2 strains.

reaction | equation | compartment | EC | gene rule | PMID
S-Alkyl-L-cysteine S-oxide alkyl-sulfenate-lyase | S-Alkyl-L-cysteine S-oxide <-> 2-aminoacrylic acid + Alkyl sulfenate | cytoplasm | - | WP_001242866.1 | -
thiol-containing-reductant:hydroperoxide oxidoreductase | 2 Aryl thiol + Hydroperoxide <-> H2O + alcohol + Oxidized thiol-containing reductant (R-S-S-R) | cytoplasm | - | WP_000412964.1 | -
2-mercaptoethanesulfonate,acetoacetate:NADP+ oxidoreductase | Acetoacetate + Coenzyme M + NADP+ <-> CO2 + NADPH + 2-(2-Oxopropylthio)ethanesulfonate | cytoplasm | - | WP_000564384.1 | -
Thioredoxin reductase (EC 1.8.1.9) | H+ + NADPH + Oxidized thioredoxin <-> NADP+ + Reduced thioredoxin | cytoplasm | 1.8.1.9 | HMPREF1415_RS09095 | -
Thiosulfate thiol sulfurtransferase | 2 Reduced glutathione + thiosulfate(2-) <-> Oxidized glutathione + Hydrogen sulfide + Sulfite | cytoplasm | - | HMPREF1415_RS09955 or HMPREF1415_RS06180 | -

Genes: WP_001242866.1, WP_000412964.1, WP_000564384.1, HMPREF1415_RS09095, HMPREF1415_RS09955, HMPREF1415_RS06180